Isoleucine degradation in Legionella pneumophila subsp. pneumophila str. Philadelphia 1
Subsystem of Legionella pneumophila subsp. pneumophila str. Philadelphia 1 SEED model (ModelSEED/ProjectNotebooks), a genome-scale metabolic model of Legionella pneumophila subsp. pneumophila str. Philadelphia 1. It holds 7 reactions and 14 genes.

1. (S)-2-methylbutanoyl-CoA:enzyme N6-(dihydrolipoyl)lysine, EC 2.3.1.168
   Dihydrolipoamide + 2-Methylbutyryl-CoA <-> CoA + S-(2-Methylbutanoyl)-dihydrolipoamide-E  (cytosol)
   Genes: peg.381

2. rxn07435, EC 1.2.4.4
   Lipoamide + 2-Methyl-1-hydroxybutyl-TPP <-> TPP + S-(2-Methylbutanoyl)-dihydrolipoamide-E  (cytosol)
   Genes: peg.2531 or (peg.379 and peg.380)

3. rxn07434, EC 1.2.4.4
   TPP + H+ + 3MOP -> CO2 + 2-Methyl-1-hydroxybutyl-TPP  (cytosol)
   Genes: peg.2531 or (peg.379 and peg.380)

4. (2S,3S)-3-Hydroxy-2-methylbutanoyl-CoA hydro-liase, EC 4.2.1.17
   2-methyl-3-hydroxy-butyryl-CoA <-> H2O + Tiglyl-CoA  (cytosol)
   Genes: peg.133 or peg.1664 or peg.417

5. (2S,3S)-3-hydroxy-2-methylbutanoyl-CoA:NAD+ oxidoreductase, EC 1.1.1.35
   NAD + 2-methyl-3-hydroxy-butyryl-CoA <-> NADH + H+ + 2-Methylacetoacetyl-CoA  (cytosol)
   Genes: peg.417

6. Propanoyl-CoA:acetyl-CoA C-acyltransferase, EC 2.3.1.16
   Acetyl-CoA + Propionyl-CoA <-> CoA + 2-Methylacetoacetyl-CoA  (cytosol)
   Genes: peg.134 or peg.418 or peg.660

7. (S)-2-methylbutanoyl-CoA:oxygen 2,3-oxidoreductase, EC 1.3.99.2
   O2 + 2 2-Methylbutyryl-CoA -> 2 H2O + 2 Tiglyl-CoA  (cytosol)
   Genes: peg.1073 or peg.1663 or peg.1809 or peg.555